Metabolic pathways - Geminocystis sp. NIES-3708 (part 3 of 6)
KEGG pathway gee01100
Organism: Geminocystis sp. NIES-3708 (Prokaryotes > Bacteria > Cyanobacteriota > Geminocystis)
The steps and any description are KEGG's general ones. This genome's genes are matched to them by orthology.

## Proline degradation, proline => glutamate (module M00970, complete in this genome)
2. (S)-1-Pyrroline-5-carboxylate <=> L-Glutamate 5-semialdehyde. L-Glutamate 5-semialdehyde <=> (S)-1-Pyrroline-5-carboxylate + H2O (R03314). Non-enzymatic.
3. L-Glutamate 5-semialdehyde <=> L-Glutamate. L-Glutamate 5-semialdehyde + NADP+ + H2O <=> L-Glutamate + NADPH + H+ (R13148, EC 1.2.1.88). Catalysed by RHH-type transcriptional regulator, proline utilization regulon repressor / proline dehydrogenase / delta 1-pyrroline-5-carboxylate dehydrogenase: GM3708_387.

## GDP-L-Fuc biosynthesis, GDP-Man => GDP-L-Fuc (module M01016, complete in this genome)
1. GDP-mannose <=> GDP-4-dehydro-6-deoxy-D-mannose. GDP-mannose <=> GDP-4-dehydro-6-deoxy-D-mannose + H2O (R00888, EC 4.2.1.47). Catalysed by GDPmannose 4,6-dehydratase: GM3708_1007.
2. GDP-4-dehydro-6-deoxy-D-mannose <=> GDP-L-fucose. GDP-L-fucose + NADP+ <=> GDP-4-dehydro-6-deoxy-D-mannose + NADPH + H+ (R05692, EC 1.1.1.271). Catalysed by GDP-L-fucose synthase: GM3708_1006, GM3708_1413.

## UDP-GlcA/GalA biosynthesis, UDP-Glc => UDP-GlcA => UDP-GalA (module M00999, complete in this genome)
1. UDP-glucose <=> UDP-glucuronate. UDP-glucose + H2O + 2 NAD+ <=> UDP-glucuronate + 2 NADH + 2 H+ (R00286, EC 1.1.1.22). Catalysed by UDPglucose 6-dehydrogenase: GM3708_917.
2. UDP-glucuronate <=> UDP-D-galacturonate (R01385, EC 5.1.3.6). Catalysed by UDP-glucuronate 4-epimerase: GM3708_833.

## Citrate cycle (TCA cycle, Krebs cycle) (module M00009, partly present)
1. Acetyl-CoA + Oxaloacetate <=> Citrate. Reaction R00351 (GM3708_3277), as in step 1 of module M00010.
2. Citrate <=> Isocitrate. Reaction R01325 (GM3708_119), as in step 2 of module M00010. Then: Reaction R01900 (GM3708_119), as in step 2 of module M00010. Alternatively: Reaction R01324 (GM3708_119), as in step 2 of module M00010.
3. Isocitrate <=> 2-Oxoglutarate. Reaction R01899 (GM3708_2952), as in step 3 of module M00010. Then: Reaction R00268 (GM3708_2952), as in step 3 of module M00010. Alternatively: Reaction R00267 (GM3708_2952), as in step 3 of module M00010.
4. 2-Oxoglutarate + Enzyme N6-(lipoyl)lysine => [Dihydrolipoyllysine-residue succinyltransferase] S-succinyldihydrolipoyllysine. Reaction R00621 then R03316 or R01700. No gene is listed for this step.
5. [Dihydrolipoyllysine-residue succinyltransferase] S-succinyldihydrolipoyllysine => Succinyl-CoA + Enzyme N6-(dihydrolipoyl)lysine. Reaction R02570. No gene is listed for this step.
6. Enzyme N6-(dihydrolipoyl)lysine <=> Enzyme N6-(lipoyl)lysine. Enzyme N6-(dihydrolipoyl)lysine + NAD+ <=> Enzyme N6-(lipoyl)lysine + NADH + H+ (R07618, EC 1.8.1.4). Catalysed by dihydrolipoyl dehydrogenase: GM3708_3063.
7. Succinyl-CoA <=> Succinate. ATP + Succinate + CoA <=> ADP + Orthophosphate + Succinyl-CoA (R00405, EC 6.2.1.5). Catalysed by succinyl-CoA synthetase alpha subunit: GM3708_2376; succinyl-CoA synthetase beta subunit: GM3708_1884.
8. Succinate <=> Fumarate. Quinone + Succinate <=> Hydroquinone + Fumarate (R02164, EC 1.3.5.1). Catalysed by succinate dehydrogenase flavoprotein subunit: GM3708_93; succinate dehydrogenase iron-sulfur subunit: GM3708_595; succinate dehydrogenase cytochrome b subunit: GM3708_2676.
9. Fumarate <=> (S)-Malate. (S)-Malate <=> Fumarate + H2O (R01082, EC 4.2.1.2). Catalysed by fumarate hydratase, class II: GM3708_1714.
10. (S)-Malate <=> Oxaloacetate. Reaction R00342 (GM3708_3239), as in step 2 of module M00168.

## Cobalamin biosynthesis, anaerobic, uroporphyrinogen III => sirohydrochlorin => cobyrinate a,c-diamide (module M00924, partly present)
1. Uroporphyrinogen III <=> Precorrin 2. 2 S-Adenosyl-L-methionine + Uroporphyrinogen III <=> 2 S-Adenosyl-L-homocysteine + Precorrin 2 (R03194, EC 2.1.1.107). Catalysed by uroporphyrin-III C-methyltransferase: GM3708_1285, GM3708_3280.
2. Precorrin 2 <=> Sirohydrochlorin. Reaction R03947. No gene is listed for this step.
3. Sirohydrochlorin <=> Cobalt-sirohydrochlorin. Reaction R05807. No gene is listed for this step.
4. Cobalt-sirohydrochlorin <=> Cobalt-factor III. Cobalt-sirohydrochlorin + S-Adenosyl-L-methionine <=> Cobalt-factor III + S-Adenosyl-L-homocysteine (R05808, EC 2.1.1.151). Catalysed by precorrin-2/cobalt-factor-2 C20-methyltransferase: GM3708_1112.
5. Cobalt-factor III <=> Cobalt-precorrin 4. S-Adenosyl-L-methionine + Cobalt-factor III + Reduced acceptor <=> S-Adenosyl-L-homocysteine + Cobalt-precorrin 4 + Acceptor (R11580, EC 2.1.1.272). Catalysed by cobalt-precorrin 5A hydrolase / cobalt-factor III methyltransferase / precorrin-3B C17-methyltransferase: GM3708_1111.
6. Cobalt-precorrin 4 <=> Cobalt-precorrin 5A. Cobalt-precorrin 4 + S-Adenosyl-L-methionine <=> Cobalt-precorrin 5A + S-Adenosyl-L-homocysteine (R05810, EC 2.1.1.271). Catalysed by precorrin-4/cobalt-precorrin-4 C11-methyltransferase: GM3708_2468.
7. Cobalt-precorrin 5A <=> Cobalt-precorrin 5B. Cobalt-precorrin 5A + H2O <=> Cobalt-precorrin 5B + Acetaldehyde (R07772, EC 3.7.1.12). Catalysed by cobalt-precorrin 5A hydrolase: GM3708_1512; cobalt-precorrin 5A hydrolase / cobalt-factor III methyltransferase / precorrin-3B C17-methyltransferase: GM3708_1111.
8. Cobalt-precorrin 5B <=> Cobalt-precorrin 6. Cobalt-precorrin 5B + S-Adenosyl-L-methionine <=> Cobalt-precorrin 6 + S-Adenosyl-L-homocysteine (R07773, EC 2.1.1.195). Catalysed by cobalt-precorrin-5B (C1)-methyltransferase: GM3708_61.
9. Cobalt-precorrin 6 <=> Cobalt-dihydro-precorrin 6. Reaction R05812. No gene is listed for this step.
10. Cobalt-dihydro-precorrin 6 <=> Cobalt-precorrin 7. Cobalt-dihydro-precorrin 6 + S-Adenosyl-L-methionine <=> Cobalt-precorrin 7 + S-Adenosyl-L-homocysteine + CO2 (R07774, EC 2.1.1.196). Catalysed by precorrin-6B C5,15-methyltransferase / cobalt-precorrin-6B C5,C15-methyltransferase: GM3708_1115; cobalt-precorrin-6B (C15)-methyltransferase: GM3708_2679.
11. Cobalt-precorrin 7 <=> Cobalt-precorrin 8. Cobalt-precorrin 7 + S-Adenosyl-L-methionine <=> Cobalt-precorrin 8 + S-Adenosyl-L-homocysteine (R07775, EC 2.1.1.289). Catalysed by precorrin-6B C5,15-methyltransferase / cobalt-precorrin-6B C5,C15-methyltransferase: GM3708_1115.
12. Cobalt-precorrin 8 <=> Cobyrinate (R05814, EC 5.4.99.60). Catalysed by precorrin-8X/cobalt-precorrin-8 methylmutase: GM3708_1113, GM3708_1350.
13. Cobyrinate <=> Cob(II)yrinate a,c diamide. Cobyrinate + 2 L-Glutamine + 2 ATP + 2 H2O <=> Cob(II)yrinate a,c diamide + 2 L-Glutamate + 2 ADP + 2 Orthophosphate (R05815, EC 6.3.5.11). Catalysed by cobyrinic acid a,c-diamide synthase: GM3708_3500.

## Tetrahydrofolate biosynthesis, GTP => THF (module M00126, partly present)
1. GTP <=> Formamidopyrimidine nucleoside triphosphate. Reaction R00428 (GM3708_2957, GM3708_3189), as in step 1 of module M00988.
2. Formamidopyrimidine nucleoside triphosphate <=> 2,5-Diaminopyrimidine nucleoside triphosphate. Reaction R05046 (GM3708_2957, GM3708_3189), as in step 2 of module M00988.
3. 2,5-Diaminopyrimidine nucleoside triphosphate <=> 2,5-Diamino-6-(5'-triphosphoryl-3',4'-trihydroxy-2'-oxopentyl)-amino-4-oxopyrimidine. Reaction R05048 (GM3708_2957, GM3708_3189), as in step 3 of module M00988.
4. 2,5-Diamino-6-(5'-triphosphoryl-3',4'-trihydroxy-2'-oxopentyl)-amino-4-oxopyrimidine <=> 7,8-Dihydroneopterin 3'-triphosphate. Reaction R04639 (GM3708_2957, GM3708_3189), as in step 4 of module M00988.
5. 7,8-Dihydroneopterin 3'-triphosphate <=> Dihydroneopterin phosphate. Reaction R04638. No gene is listed for this step.
6. Dihydroneopterin phosphate <=> 7,8-Dihydroneopterin. Reaction R04621. No gene is listed for this step.
7. 7,8-Dihydroneopterin <=> 6-(Hydroxymethyl)-7,8-dihydropterin. 7,8-Dihydroneopterin <=> Glycolaldehyde + 6-(Hydroxymethyl)-7,8-dihydropterin (R03504, EC 4.1.2.25). Catalysed by 7,8-dihydroneopterin aldolase/epimerase/oxygenase: GM3708_3000.
8. 6-(Hydroxymethyl)-7,8-dihydropterin <=> 6-Hydroxymethyl-7,8-dihydropterin diphosphate. ATP + 6-(Hydroxymethyl)-7,8-dihydropterin <=> AMP + 6-Hydroxymethyl-7,8-dihydropterin diphosphate (R03503, EC 2.7.6.3). Catalysed by 2-amino-4-hydroxy-6-hydroxymethyldihydropteridine diphosphokinase: GM3708_3495.
9. From the product of step 7: 6-(Hydroxymethyl)-7,8-dihydropterin <=> Dihydropteroate. 6-(Hydroxymethyl)-7,8-dihydropterin + 4-Aminobenzoate <=> Dihydropteroate + H2O (R03066, EC 2.5.1.15). Catalysed by dihydropteroate synthase: GM3708_3459.
10. From the product of step 8: 6-Hydroxymethyl-7,8-dihydropterin diphosphate <=> Dihydropteroate. 6-Hydroxymethyl-7,8-dihydropterin diphosphate + 4-Aminobenzoate <=> Diphosphate + Dihydropteroate (R03067, EC 2.5.1.15). Catalysed by dihydropteroate synthase: GM3708_3459.
11. Dihydropteroate <=> Dihydrofolate. ATP + Dihydropteroate + L-Glutamate <=> ADP + Orthophosphate + Dihydrofolate (R02237, EC 6.3.2.12, 6.3.2.17). Catalysed by dihydrofolate synthase / folylpolyglutamate synthase: GM3708_194.
12. Dihydrofolate <=> Tetrahydrofolate. Reaction R00936 or R00939. No gene is listed for this step.

## Histidine biosynthesis, PRPP => histidine (module M00026, partly present)
1. 5-Phospho-alpha-D-ribose 1-diphosphate <=> 1-(5-Phospho-D-ribosyl)-ATP. 1-(5-Phospho-D-ribosyl)-ATP + Diphosphate <=> ATP + 5-Phospho-alpha-D-ribose 1-diphosphate (R01071, EC 2.4.2.17). Catalysed by ATP phosphoribosyltransferase: GM3708_2597; ATP phosphoribosyltransferase regulatory subunit: GM3708_2765.
2. 1-(5-Phospho-D-ribosyl)-ATP <=> Phosphoribosyl-AMP. 1-(5-Phospho-D-ribosyl)-ATP + H2O <=> Phosphoribosyl-AMP + Diphosphate (R04035, EC 3.6.1.31). Catalysed by phosphoribosyl-AMP cyclohydrolase / phosphoribosyl-ATP pyrophosphohydrolase: GM3708_1969.
3. Phosphoribosyl-AMP <=> 5-(5-Phospho-D-ribosylaminoformimino)-1-(5-phosphoribosyl)-imidazole-4-carboxamide. Phosphoribosyl-AMP + H2O <=> 5-(5-Phospho-D-ribosylaminoformimino)-1-(5-phosphoribosyl)-imidazole-4-carboxamide (R04037, EC 3.5.4.19). Catalysed by phosphoribosyl-AMP cyclohydrolase / phosphoribosyl-ATP pyrophosphohydrolase: GM3708_1969.
4. 5-(5-Phospho-D-ribosylaminoformimino)-1-(5-phosphoribosyl)-imidazole-4-carboxamide <=> N-(5'-Phospho-D-1'-ribulosylformimino)-5-amino-1-(5''-phospho-D-ribosyl)-4-imidazolecarboxamide (R04640, EC 5.3.1.16). Catalysed by phosphoribosylformimino-5-aminoimidazole carboxamide ribotide isomerase: GM3708_600.
5. N-(5'-Phospho-D-1'-ribulosylformimino)-5-amino-1-(5''-phospho-D-ribosyl)-4-imidazolecarboxamide <=> D-erythro-1-(Imidazol-4-yl)glycerol 3-phosphate. N-(5'-Phospho-D-1'-ribulosylformimino)-5-amino-1-(5''-phospho-D-ribosyl)-4-imidazolecarboxamide + L-Glutamine <=> D-erythro-1-(Imidazol-4-yl)glycerol 3-phosphate + 1-(5'-Phosphoribosyl)-5-amino-4-imidazolecarboxamide + L-Glutamate (R04558, EC 4.3.2.10). Catalysed by imidazole glycerol-phosphate synthase subunit HisF: GM3708_60; imidazole glycerol-phosphate synthase subunit HisH: GM3708_1133.
6. D-erythro-1-(Imidazol-4-yl)glycerol 3-phosphate <=> 3-(Imidazol-4-yl)-2-oxopropyl phosphate. D-erythro-1-(Imidazol-4-yl)glycerol 3-phosphate <=> 3-(Imidazol-4-yl)-2-oxopropyl phosphate + H2O (R03457, EC 4.2.1.19). Catalysed by imidazoleglycerol-phosphate dehydratase: GM3708_3484.
7. 3-(Imidazol-4-yl)-2-oxopropyl phosphate <=> L-Histidinol phosphate. L-Histidinol phosphate + 2-Oxoglutarate <=> 3-(Imidazol-4-yl)-2-oxopropyl phosphate + L-Glutamate (R03243, EC 2.6.1.9). Catalysed by histidinol-phosphate aminotransferase: GM3708_3123.
8. L-Histidinol phosphate <=> L-Histidinol. Reaction R03013. No gene is listed for this step.
9. L-Histidinol <=> L-Histidinal. L-Histidinol + NAD+ <=> L-Histidinal + NADH + H+ (R03012, EC 1.1.1.23). Catalysed by histidinol dehydrogenase: GM3708_279.
10. L-Histidinal <=> L-Histidine. L-Histidinal + H2O + NAD+ <=> L-Histidine + NADH + H+ (R01163, EC 1.1.1.23). Catalysed by histidinol dehydrogenase: GM3708_279.

## Phylloquinone biosynthesis, chorismate (+ phytyl-PP) => phylloquinol (module M00932, partly present)
1. Chorismate <=> Isochorismate (R01717, EC 5.4.4.2). Catalysed by menaquinone-specific isochorismate synthase: GM3708_3194.
2. Isochorismate <=> 2-Succinyl-5-enolpyruvyl-6-hydroxy-3-cyclohexene-1-carboxylate. Isochorismate + 2-Oxoglutarate <=> 2-Succinyl-5-enolpyruvyl-6-hydroxy-3-cyclohexene-1-carboxylate + CO2 (R08165, EC 2.2.1.9). Catalysed by 2-succinyl-5-enolpyruvyl-6-hydroxy-3-cyclohexene-1-carboxylate synthase: GM3708_1743.
3. 2-Succinyl-5-enolpyruvyl-6-hydroxy-3-cyclohexene-1-carboxylate <=> (1R,6R)-6-Hydroxy-2-succinylcyclohexa-2,4-diene-1-carboxylate. Reaction R08166. No gene is listed for this step.
4. (1R,6R)-6-Hydroxy-2-succinylcyclohexa-2,4-diene-1-carboxylate <=> 2-Succinylbenzoate. 2-Succinylbenzoate + H2O <=> (1R,6R)-6-Hydroxy-2-succinylcyclohexa-2,4-diene-1-carboxylate (R04031, EC 4.2.1.113). Catalysed by o-succinylbenzoate synthase: GM3708_950.
5. 2-Succinylbenzoate <=> 2-Succinylbenzoyl-CoA. ATP + 2-Succinylbenzoate + CoA <=> AMP + Diphosphate + 2-Succinylbenzoyl-CoA (R04030, EC 6.2.1.26). Catalysed by o-succinylbenzoate---CoA ligase: GM3708_1898.
6. 2-Succinylbenzoyl-CoA <=> 1,4-Dihydroxy-2-naphthoyl-CoA. 2-Succinylbenzoyl-CoA <=> 1,4-Dihydroxy-2-naphthoyl-CoA + H2O (R07263, EC 4.1.3.36). Catalysed by naphthoate synthase: GM3708_3281.
7. 1,4-Dihydroxy-2-naphthoyl-CoA <=> 1,4-Dihydroxy-2-naphthoate. 1,4-Dihydroxy-2-naphthoyl-CoA + H2O <=> 1,4-Dihydroxy-2-naphthoate + CoA (R07262, EC 3.1.2.28). Catalysed by 1,4-dihydroxy-2-naphthoyl-CoA hydrolase: GM3708_1378.
8. 1,4-Dihydroxy-2-naphthoate <=> 2-Carboxy-1,4-naphthoquinone. Reaction R12254. No gene is listed for this step.
9. 2-Carboxy-1,4-naphthoquinone + Phytyl diphosphate <=> 2-Phytyl-1,4-naphthoquinone. Phytyl diphosphate + 2-Carboxy-1,4-naphthoquinone <=> 2-Phytyl-1,4-naphthoquinone + Diphosphate + CO2 (R12255, EC 2.5.1.130). Catalysed by 2-carboxy-1,4-naphthoquinone phytyltransferase: GM3708_3193.
10. 2-Phytyl-1,4-naphthoquinone <=> Demethylphylloquinol. 2-Phytyl-1,4-naphthoquinone + NADPH + H+ <=> Demethylphylloquinol + NADP+ (R11061, EC 1.6.5.12). Catalysed by demethylphylloquinone reductase: GM3708_3185.
11. Demethylphylloquinol <=> Phylloquinol. Demethylphylloquinol + S-Adenosyl-L-methionine <=> Phylloquinol + S-Adenosyl-L-homocysteine (R04994, EC 2.1.1.329). Catalysed by demethylphylloquinol methyltransferase: GM3708_3178.

## Riboflavin biosynthesis, plants and bacteria, GTP => riboflavin/FMN/FAD (module M00125, partly present)
1. GTP <=> 2,5-Diamino-6-(5-phospho-D-ribosylamino)pyrimidin-4(3H)-one. GTP + 4 H2O <=> Formate + 2,5-Diamino-6-(5-phospho-D-ribosylamino)pyrimidin-4(3H)-one + 2 Orthophosphate (R00425, EC 3.5.4.25). Catalysed by 3,4-dihydroxy 2-butanone 4-phosphate synthase / GTP cyclohydrolase II: GM3708_3236.
2. 2,5-Diamino-6-(5-phospho-D-ribosylamino)pyrimidin-4(3H)-one <=> 5-Amino-6-(5'-phosphoribosylamino)uracil. 2,5-Diamino-6-(5-phospho-D-ribosylamino)pyrimidin-4(3H)-one + H2O <=> 5-Amino-6-(5'-phosphoribosylamino)uracil + Ammonia (R03459, EC 3.5.4.26). Catalysed by diaminohydroxyphosphoribosylaminopyrimidine deaminase / 5-amino-6-(5-phosphoribosylamino)uracil reductase: GM3708_1199.
3. 5-Amino-6-(5'-phosphoribosylamino)uracil <=> 5-Amino-6-(5'-phospho-D-ribitylamino)uracil. 5-Amino-6-(5'-phospho-D-ribitylamino)uracil + NADP+ <=> 5-Amino-6-(5'-phosphoribosylamino)uracil + NADPH + H+ (R03458, EC 1.1.1.193). Catalysed by diaminohydroxyphosphoribosylaminopyrimidine deaminase / 5-amino-6-(5-phosphoribosylamino)uracil reductase: GM3708_1199.
4. 5-Amino-6-(5'-phospho-D-ribitylamino)uracil <=> 5-Amino-6-(1-D-ribitylamino)uracil. Reaction R07280. No gene is listed for this step.
5. New starting compound: D-Ribulose 5-phosphate <=> L-3,4-Dihydroxybutan-2-one 4-phosphate. D-Ribulose 5-phosphate <=> L-3,4-Dihydroxybutan-2-one 4-phosphate + Formate (R07281, EC 4.1.99.12). Catalysed by 3,4-dihydroxy 2-butanone 4-phosphate synthase / GTP cyclohydrolase II: GM3708_3236.
6. 5-Amino-6-(1-D-ribitylamino)uracil + L-3,4-Dihydroxybutan-2-one 4-phosphate <=> 6,7-Dimethyl-8-(D-ribityl)lumazine. 5-Amino-6-(1-D-ribitylamino)uracil + L-3,4-Dihydroxybutan-2-one 4-phosphate <=> 6,7-Dimethyl-8-(D-ribityl)lumazine + 2 H2O + Orthophosphate (R04457, EC 2.5.1.78). Catalysed by 6,7-dimethyl-8-ribityllumazine synthase: GM3708_1210.
7. 6,7-Dimethyl-8-(D-ribityl)lumazine <=> Riboflavin. 2 6,7-Dimethyl-8-(D-ribityl)lumazine <=> Riboflavin + 5-Amino-6-(1-D-ribitylamino)uracil (R00066, EC 2.5.1.9). Catalysed by riboflavin synthase: GM3708_1286.
8. Riboflavin <=> FMN. ATP + Riboflavin <=> ADP + FMN (R00549, EC 2.7.1.26). Catalysed by riboflavin kinase / FMN adenylyltransferase: GM3708_949.
9. FMN <=> FAD. ATP + FMN <=> Diphosphate + FAD (R00161, EC 2.7.7.2). Catalysed by riboflavin kinase / FMN adenylyltransferase: GM3708_949.

## Methionine salvage pathway (module M00034, partly present)
1. L-Methionine <=> S-Adenosyl-L-methionine. Orthophosphate + Diphosphate + S-Adenosyl-L-methionine <=> ATP + L-Methionine + H2O (R00177, EC 2.5.1.6). Catalysed by S-adenosylmethionine synthetase: GM3708_2272.
2. S-Adenosyl-L-methionine <=> S-Adenosylmethioninamine. Reaction R00178 (GM3708_3182), as in step 3 of module M00133.
3. S-Adenosylmethioninamine <=> 5'-Methylthioadenosine. Reaction R01920 (GM3708_150), as in step 4 of module M00133.
4. 5'-Methylthioadenosine <=> 5-Methylthio-D-ribose. Reaction R01401. No gene is listed for this step.
5. 5-Methylthio-D-ribose <=> S-Methyl-5-thio-D-ribose 1-phosphate. Reaction R04143. No gene is listed for this step.
Alternative to steps 4-5: 5'-Methylthioadenosine <=> S-Methyl-5-thio-D-ribose 1-phosphate. 5'-Methylthioadenosine + Orthophosphate <=> Adenine + S-Methyl-5-thio-D-ribose 1-phosphate (R01402, EC 2.4.2.28). Catalysed by 5'-methylthioadenosine phosphorylase: GM3708_2517; purine-nucleoside/S-methyl-5'-thioadenosine phosphorylase / adenosine deaminase: GM3708_2817.
6. S-Methyl-5-thio-D-ribose 1-phosphate <=> S-Methyl-5-thio-D-ribulose 1-phosphate (R04420, EC 5.3.1.23). Catalysed by methylthioribose-1-phosphate isomerase: GM3708_2685.
7. S-Methyl-5-thio-D-ribulose 1-phosphate <=> 2,3-Diketo-5-methylthiopentyl-1-phosphate. S-Methyl-5-thio-D-ribulose 1-phosphate <=> 2,3-Diketo-5-methylthiopentyl-1-phosphate + H2O (R07392, EC 4.2.1.109). Catalysed by methylthioribulose-1-phosphate dehydratase: GM3708_1702.
8. 2,3-Diketo-5-methylthiopentyl-1-phosphate <=> 2-Hydroxy-3-keto-5-methylthiopentenyl-1-phosphate. Reaction R07393. No gene is listed for this step.
9. 2-Hydroxy-3-keto-5-methylthiopentenyl-1-phosphate <=> 1,2-Dihydroxy-5-(methylthio)pent-1-en-3-one. Reaction R07394. No gene is listed for this step.
Alternative to steps 8-9: 2,3-Diketo-5-methylthiopentyl-1-phosphate <=> 1,2-Dihydroxy-5-(methylthio)pent-1-en-3-one. 2,3-Diketo-5-methylthiopentyl-1-phosphate + H2O <=> 1,2-Dihydroxy-5-(methylthio)pent-1-en-3-one + Orthophosphate (R07395, EC 3.1.3.77). Catalysed by enolase-phosphatase E1: GM3708_1704.
10. 1,2-Dihydroxy-5-(methylthio)pent-1-en-3-one <=> 4-Methylthio-2-oxobutanoic acid. 1,2-Dihydroxy-5-(methylthio)pent-1-en-3-one + Oxygen <=> 4-Methylthio-2-oxobutanoic acid + Formate (R07364, EC 1.13.11.54). Catalysed by 1,2-dihydroxy-3-keto-5-methylthiopentene dioxygenase: GM3708_1703.
11. 4-Methylthio-2-oxobutanoic acid => L-Methionine. Reaction R07396 or R12507. No gene is listed for this step.

## Cobalamin biosynthesis, cobyrinate a,c-diamide => cobalamin (module M00122, partly present)
1. Cob(II)yrinate a,c diamide <=> Adenosyl cobyrinate a,c diamide. 2 ATP + 2 Cob(II)yrinate a,c diamide + [Reduced NADPH---hemoprotein reductase] <=> 2 Triphosphate + 2 Adenosyl cobyrinate a,c diamide + [Oxidized NADPH---hemoprotein reductase] (R12184, EC 2.5.1.17). Catalysed by cob(I)alamin adenosyltransferase: GM3708_2400.
2. Adenosyl cobyrinate a,c diamide <=> Adenosyl cobyrinate hexaamide. Adenosyl cobyrinate a,c diamide + 4 L-Glutamine + 4 ATP + 4 H2O <=> Adenosyl cobyrinate hexaamide + 4 L-Glutamate + 4 Orthophosphate + 4 ADP (R05225, EC 6.3.5.10). Catalysed by adenosylcobyric acid synthase: GM3708_3166.
3. Adenosyl cobyrinate hexaamide <=> Adenosyl cobinamide. ATP + Adenosyl cobyrinate hexaamide + (R)-1-Aminopropan-2-ol <=> ADP + Orthophosphate + Adenosyl cobinamide (R07302, EC 6.3.1.10). Catalysed by adenosylcobinamide-phosphate synthase: GM3708_1018.
4. Adenosyl cobinamide <=> Adenosyl cobinamide phosphate. Adenosyl cobinamide + ATP <=> Adenosyl cobinamide phosphate + ADP (R05221, EC 2.7.1.156). Catalysed by adenosylcobinamide kinase / adenosylcobinamide-phosphate guanylyltransferase: GM3708_2632. Alternatively: Adenosyl cobinamide + GTP <=> Adenosyl cobinamide phosphate + GDP (R06558, EC 2.7.1.156). Catalysed by adenosylcobinamide kinase / adenosylcobinamide-phosphate guanylyltransferase: GM3708_2632.
Alternative to steps 3-4: Adenosyl cobyrinate hexaamide <=> Adenosyl cobinamide phosphate. Adenosyl cobyrinate hexaamide + D-1-Aminopropan-2-ol O-phosphate + ATP <=> Adenosyl cobinamide phosphate + ADP + Orthophosphate (R06529, EC 6.3.1.10). Catalysed by adenosylcobinamide-phosphate synthase: GM3708_1018.
5. Adenosyl cobinamide phosphate <=> Adenosine-GDP-cobinamide. Adenosyl cobinamide phosphate + GTP <=> Adenosine-GDP-cobinamide + Diphosphate (R05222, EC 2.7.7.62). Catalysed by adenosylcobinamide kinase / adenosylcobinamide-phosphate guanylyltransferase: GM3708_2632.
6. New starting compound: Dimethylbenzimidazole <=> N1-(5-Phospho-alpha-D-ribosyl)-5,6-dimethylbenzimidazole. Reaction R04148. No gene is listed for this step.
7. N1-(5-Phospho-alpha-D-ribosyl)-5,6-dimethylbenzimidazole <=> alpha-Ribazole. Reaction R04594. No gene is listed for this step.
8. Adenosine-GDP-cobinamide + alpha-Ribazole <=> Cobamide coenzyme. Cobamide coenzyme + GMP <=> Adenosine-GDP-cobinamide + alpha-Ribazole (R05223, EC 2.7.8.26). Catalysed by adenosylcobinamide-GDP ribazoletransferase: GM3708_3460.

## Pimeloyl-ACP biosynthesis, BioC-BioH pathway, malonyl-ACP => pimeloyl-ACP (module M00572, partly present)
1. Malonyl-[acyl-carrier protein] <=> Malonyl-[acp] methyl ester. Reaction R09543. No gene is listed for this step.
2. Malonyl-[acp] methyl ester <=> 3-Ketoglutaryl-[acp] methyl ester. Malonyl-[acp] methyl ester + Malonyl-[acyl-carrier protein] <=> 3-Ketoglutaryl-[acp] methyl ester + CO2 + Acyl-carrier protein (R10115, EC 2.3.1.179). Catalysed by 3-oxoacyl-[acyl-carrier-protein] synthase II: GM3708_3137, GM3708_325.
3. 3-Ketoglutaryl-[acp] methyl ester <=> 3-Hydroxyglutaryl-[acp] methyl ester. 3-Ketoglutaryl-[acp] methyl ester + NADPH + H+ <=> 3-Hydroxyglutaryl-[acp] methyl ester + NADP+ (R10116, EC 1.1.1.100). Catalysed by 3-oxoacyl-[acyl-carrier protein] reductase: GM3708_1390.
4. 3-Hydroxyglutaryl-[acp] methyl ester <=> Enoylglutaryl-[acp] methyl ester. 3-Hydroxyglutaryl-[acp] methyl ester <=> Enoylglutaryl-[acp] methyl ester + H2O (R10117, EC 4.2.1.59). Catalysed by 3-hydroxyacyl-[acyl-carrier-protein] dehydratase: GM3708_2977.
5. Enoylglutaryl-[acp] methyl ester <=> Glutaryl-[acp] methyl ester. Enoylglutaryl-[acp] methyl ester + NADPH + H+ <=> Glutaryl-[acp] methyl ester + NADP+ (R10118, EC 1.3.1.10). Catalysed by enoyl-[acyl-carrier protein] reductase I: GM3708_1771.
6. Glutaryl-[acp] methyl ester <=> 3-Ketopimeloyl-[acp] methyl ester. Glutaryl-[acp] methyl ester + Malonyl-[acyl-carrier protein] <=> 3-Ketopimeloyl-[acp] methyl ester + CO2 + Acyl-carrier protein (R10119, EC 2.3.1.179). Catalysed by 3-oxoacyl-[acyl-carrier-protein] synthase II: GM3708_3137, GM3708_325.
7. 3-Ketopimeloyl-[acp] methyl ester <=> 3-Hydroxypimeloyl-[acp] methyl ester. 3-Ketopimeloyl-[acp] methyl ester + NADPH + H+ <=> 3-Hydroxypimeloyl-[acp] methyl ester + NADP+ (R10120, EC 1.1.1.100). Catalysed by 3-oxoacyl-[acyl-carrier protein] reductase: GM3708_1390.
8. 3-Hydroxypimeloyl-[acp] methyl ester <=> Enoylpimeloyl-[acp] methyl ester. 3-Hydroxypimeloyl-[acp] methyl ester <=> Enoylpimeloyl-[acp] methyl ester + H2O (R10121, EC 4.2.1.59). Catalysed by 3-hydroxyacyl-[acyl-carrier-protein] dehydratase: GM3708_2977.
9. Enoylpimeloyl-[acp] methyl ester <=> Pimeloyl-[acyl-carrier protein] methyl ester. Enoylpimeloyl-[acp] methyl ester + NADPH + H+ <=> Pimeloyl-[acyl-carrier protein] methyl ester + NADP+ (R10122, EC 1.3.1.10). Catalysed by enoyl-[acyl-carrier protein] reductase I: GM3708_1771.
10. Pimeloyl-[acyl-carrier protein] methyl ester <=> Pimeloyl-[acyl-carrier protein]. Reaction R09725. No gene is listed for this step.

## Cobalamin biosynthesis, aerobic, uroporphyrinogen III => precorrin 2 => cobyrinate a,c-diamide (module M00925, partly present)
1. Uroporphyrinogen III <=> Precorrin 2. Reaction R03194 (GM3708_1285, GM3708_3280), as in step 1 of module M00924.
2. Precorrin 2 <=> Precorrin 3A. S-Adenosyl-L-methionine + Precorrin 2 <=> S-Adenosyl-L-homocysteine + Precorrin 3A + H+ (R03948, EC 2.1.1.130). Catalysed by precorrin-2/cobalt-factor-2 C20-methyltransferase: GM3708_1112.
3. Precorrin 3A <=> Precorrin 3B. Reaction R05217. No gene is listed for this step.
4. Precorrin 3B <=> Precorrin 4. S-Adenosyl-L-methionine + Precorrin 3B <=> S-Adenosyl-L-homocysteine + Precorrin 4 (R05180, EC 2.1.1.131). Catalysed by cobalt-precorrin 5A hydrolase / cobalt-factor III methyltransferase / precorrin-3B C17-methyltransferase: GM3708_1111.
5. Precorrin 4 <=> Precorrin 5. S-Adenosyl-L-methionine + Precorrin 4 <=> S-Adenosyl-L-homocysteine + Precorrin 5 (R05181, EC 2.1.1.133). Catalysed by precorrin-4/cobalt-precorrin-4 C11-methyltransferase: GM3708_2468.
6. Precorrin 5 <=> Precorrin 6X. Reaction R05219. No gene is listed for this step.
7. Precorrin 6X <=> Precorrin 6Y. Reaction R05150. No gene is listed for this step.
8. Precorrin 6Y <=> Precorrin 8X. 2 S-Adenosyl-L-methionine + Precorrin 6Y <=> 2 S-Adenosyl-L-homocysteine + Precorrin 8X + CO2 (R05149, EC 2.1.1.132). Catalysed by precorrin-6B C5,15-methyltransferase / cobalt-precorrin-6B C5,C15-methyltransferase: GM3708_1115.
9. Precorrin 8X <=> Hydrogenobyrinate (R05177, EC 5.4.99.61). Catalysed by precorrin-8X/cobalt-precorrin-8 methylmutase: GM3708_1113, GM3708_1350.
10. Hydrogenobyrinate <=> Hydrogenobyrinate a,c diamide. Hydrogenobyrinate + 2 L-Glutamine + 2 ATP + 2 H2O <=> Hydrogenobyrinate a,c diamide + 2 Orthophosphate + 2 L-Glutamate + 2 ADP (R05224, EC 6.3.5.9). Catalysed by cobyrinic acid a,c-diamide synthase: GM3708_3500.
11. Hydrogenobyrinate a,c diamide <=> Cob(II)yrinate a,c diamide. Hydrogenobyrinate a,c diamide + Cobalt ion + ATP + H2O <=> Cob(II)yrinate a,c diamide + Orthophosphate + ADP + H+ (R05227, EC 6.6.1.2). Catalysed by cobaltochelatase CobN: GM3708_3271.

## Shikimate pathway, phosphoenolpyruvate + erythrose-4P => chorismate (module M00022, partly present)
1. Phosphoenolpyruvate + D-Erythrose 4-phosphate <=> 2-Dehydro-3-deoxy-D-arabino-heptonate 7-phosphate. Phosphoenolpyruvate + D-Erythrose 4-phosphate + H2O <=> 2-Dehydro-3-deoxy-D-arabino-heptonate 7-phosphate + Orthophosphate (R01826, EC 2.5.1.54). Catalysed by 3-deoxy-7-phosphoheptulonate synthase: GM3708_44.
2. 2-Dehydro-3-deoxy-D-arabino-heptonate 7-phosphate <=> 3-Dehydroquinate. 2-Dehydro-3-deoxy-D-arabino-heptonate 7-phosphate <=> 3-Dehydroquinate + Orthophosphate (R03083, EC 4.2.3.4). Catalysed by 3-dehydroquinate synthase: GM3708_711.
3. 3-Dehydroquinate <=> 3-Dehydroshikimate. 3-Dehydroquinate <=> 3-Dehydroshikimate + H2O (R03084, EC 4.2.1.10). Catalysed by 3-dehydroquinate dehydratase II: GM3708_186.
4. 3-Dehydroshikimate <=> Shikimate. Reaction R02413. No gene is listed for this step.
5. Shikimate <=> Shikimate 3-phosphate. ATP + Shikimate <=> ADP + Shikimate 3-phosphate (R02412, EC 2.7.1.71). Catalysed by shikimate kinase: GM3708_925.
6. Shikimate 3-phosphate <=> 5-O-(1-Carboxyvinyl)-3-phosphoshikimate. Phosphoenolpyruvate + Shikimate 3-phosphate <=> Orthophosphate + 5-O-(1-Carboxyvinyl)-3-phosphoshikimate (R03460, EC 2.5.1.19). Catalysed by 3-phosphoshikimate 1-carboxyvinyltransferase: GM3708_2501.
7. 5-O-(1-Carboxyvinyl)-3-phosphoshikimate <=> Chorismate. 5-O-(1-Carboxyvinyl)-3-phosphoshikimate <=> Chorismate + Orthophosphate (R01714, EC 4.2.3.5). Catalysed by chorismate synthase: GM3708_3100.

## De novo pyrimidine biosynthesis, glutamine (+ PRPP) => UMP (module M00051, partly present)
1. L-Glutamine <=> Carbamoyl phosphate. Reaction R00575 (GM3708_3397, GM3708_1516), as in step 2 of module M00978.
2. Carbamoyl phosphate <=> N-Carbamoyl-L-aspartate. Carbamoyl phosphate + L-Aspartate <=> Orthophosphate + N-Carbamoyl-L-aspartate (R01397, EC 2.1.3.2). Catalysed by aspartate carbamoyltransferase catalytic subunit: GM3708_2164.
3. N-Carbamoyl-L-aspartate <=> (S)-Dihydroorotate. (S)-Dihydroorotate + H2O <=> N-Carbamoyl-L-aspartate (R01993, EC 3.5.2.3). Catalysed by dihydroorotase: GM3708_2246, GM3708_2568.
4. (S)-Dihydroorotate <=> Orotate. (S)-Dihydroorotate + Quinone <=> Orotate + Hydroquinone (R01868, EC 1.3.5.2). Catalysed by dihydroorotate dehydrogenase: GM3708_3283.
5. Orotate + 5-Phospho-alpha-D-ribose 1-diphosphate <=> Orotidine 5'-phosphate. Orotidine 5'-phosphate + Diphosphate <=> Orotate + 5-Phospho-alpha-D-ribose 1-diphosphate (R01870, EC 2.4.2.10). Catalysed by orotate phosphoribosyltransferase: GM3708_2502.
6. Orotidine 5'-phosphate <=> UMP. Orotidine 5'-phosphate <=> UMP + CO2 (R00965, EC 4.1.1.23). Catalysed by orotidine-5'-phosphate decarboxylase: GM3708_979.

## Photorespiration (module M00532, partly present)
1. D-Ribulose 1,5-bisphosphate <=> 2-Phosphoglycolate + 3-Phospho-D-glycerate. D-Ribulose 1,5-bisphosphate + Oxygen <=> 3-Phospho-D-glycerate + 2-Phosphoglycolate (R03140, EC 4.1.1.39). Catalysed by ribulose-bisphosphate carboxylase large chain: GM3708_1509; ribulose-bisphosphate carboxylase small chain: GM3708_1507.
2. 2-Phosphoglycolate <=> Glycolate. 2-Phosphoglycolate + H2O <=> Glycolate + Orthophosphate (R01334, EC 3.1.3.18). Catalysed by phosphoglycolate phosphatase: GM3708_1297, GM3708_9.
3. Glycolate + Oxygen <=> Glyoxylate + Hydrogen peroxide (R00475, EC 1.1.3.15). Catalysed by glycolate dehydrogenase FAD-linked subunit: GM3708_1666; glycolate dehydrogenase FAD-binding subunit: GM3708_529; glycolate dehydrogenase iron-sulfur subunit: GM3708_522.
4. Hydrogen peroxide => Oxygen. 2 Hydrogen peroxide <=> Oxygen + 2 H2O (R00009, EC 1.11.1.6). Catalysed by catalase: GM3708_3035.
5. From the product of step 3: Glyoxylate + L-Glutamate <=> 2-Oxoglutarate + Glycine. Reaction R00372. No gene is listed for this step.
6. Glycine <=> L-Serine. 5,10-Methylenetetrahydrofolate + Glycine + H2O <=> Tetrahydrofolate + L-Serine (R00945, EC 2.1.2.1). Catalysed by glycine hydroxymethyltransferase: GM3708_3107.
7. L-Serine + Glyoxylate <=> Hydroxypyruvate + Glycine. Reaction R00588. No gene is listed for this step.
8. Hydroxypyruvate <=> D-Glycerate. Reaction R01388 or R01392. No gene is listed for this step.
9. D-Glycerate <=> 3-Phospho-D-glycerate. ATP + D-Glycerate <=> ADP + 3-Phospho-D-glycerate (R01514, EC 2.7.1.31). Catalysed by D-glycerate 3-kinase: GM3708_1577.
10. From the product of step 7: Glycine <=> Ammonia. Reaction R01221 (GM3708_3375, GM3708_3063, GM3708_1918, GM3708_1856), as in step 4 of module M00621.

## Thiamine biosynthesis, prokaryotes, AIR (+ DXP/tyrosine) => TMP/TPP (module M00127, partly present)
1. Sulfur-carrier protein <=> Adenylyl-[sulfur-carrier protein]. Reaction R07459. No gene is listed for this step.
2. Adenylyl-[sulfur-carrier protein] <=> Thiocarboxy-[sulfur-carrier protein]. Reaction R07461. No gene is listed for this step.
3. New starting compound: L-Tyrosine <=> Iminoglycine. Reaction R10246. No gene is listed for this step.
4. 1-Deoxy-D-xylulose 5-phosphate + Iminoglycine + Thiocarboxy-[sulfur-carrier protein] <=> 2-[(2R,5Z)-2-Carboxy-4-methylthiazol-5(2H)-ylidene]ethyl phosphate. 1-Deoxy-D-xylulose 5-phosphate + Iminoglycine + Thiocarboxy-[sulfur-carrier protein] <=> 2-[(2R,5Z)-2-Carboxy-4-methylthiazol-5(2H)-ylidene]ethyl phosphate + Sulfur-carrier protein + 2 H2O (R10247, EC 2.8.1.10). Catalysed by thiazole synthase: GM3708_507.
5. 2-[(2R,5Z)-2-Carboxy-4-methylthiazol-5(2H)-ylidene]ethyl phosphate <=> 2-(2-Carboxy-4-methylthiazol-5-yl)ethyl phosphate. Reaction R09977. No gene is listed for this step.
